One subsystem of AGORA2 Yersinia enterocolitica subsp palearctica 556 8265, a genome-scale metabolic model of Yersinia enterocolitica subsp palearctica 556 8265, version 2.01: 5 reactions and 4 genes.

reaction | equation | compartment | EC | gene rule | PMID
6-phospho-3-hexuloisomerase | D-arabino-6-Phospho-hex-3-ulose <-> D-Fructose 6-phosphate | cytosol | 5.3.1.27 | WP_005161911.1 or YEPF_RS00555 | -
alpha,beta-Dihydroxyethyl-TPP:formaldehyde glycolaldehydetransferase | alpha,beta-Dihydroxyethyl-ThDP + formaldehyde <-> glycerone + H+ + Thiamine diphosphate | cytosol | - | WP_005163551.1 | -
D-Xylulose-5-phosphate:formaldehyde glycolaldehydetransferase | formaldehyde + D-xylulose 5-phosphate(2-) <-> glycerone + Glyceraldehyde 3-phosphate | cytosol | - | WP_005163551.1 | -
formaldehyde dehydrogenase | hydroxymethylglutathione + NAD+ <-> S-formylglutathionate(1-) + H+ + NADH | cytosol | 1.1.1, 1.1.1.284 | YEPF_RS16700 | -
S-(hydroxymethyl)glutathione:NADP+ oxidoreductase | S-(hydroxymethyl)glutathione(1-) + NADP+ <-> S-formylglutathionate(1-) + H+ + NADPH | cytosol | 1.1.1.284 | YEPF_RS16700 | -

Genes: WP_005161911.1, YEPF_RS00555, WP_005163551.1, YEPF_RS16700

Subsystem: Methane metabolism